A KEGG organism pathway
Organism: Escherichia coli O8 IAI1 (commensal) (Prokaryotes > Bacteria > Enterobacteria > Escherichia)
Projected from a reference pathway through KEGG orthologs, so not all of it need apply to this organism.

Reaction sequence 1
1) Acetyl-CoA <=> Acetyl phosphate. Acetyl-CoA + Orthophosphate <=> CoA + Acetyl phosphate (R00230, EC 2.3.1.8). Catalysed by phosphate acetyltransferase: pta (ECIAI1_2372).
2) Acetyl phosphate <=> Acetate. ATP + Acetate <=> ADP + Acetyl phosphate (R00315, EC 2.7.2.1). Catalysed by acetate kinase: ackA (ECIAI1_2371).

Further reactions
- L-Cysteate => Taurine. L-Cysteate <=> Taurine + CO2 (R01682, EC 4.1.1.15). Catalysed by glutamate decarboxylase: gadB (ECIAI1_1503), gadA (ECIAI1_3667).
- Taurine => 5-L-Glutamyl-taurine. (5-L-Glutamyl)-peptide + Taurine <=> Peptide + 5-L-Glutamyl-taurine (R01687, EC 2.3.2.2). Catalysed by gamma-glutamyltranspeptidase / glutathione hydrolase: ggt (ECIAI1_3591).
- Taurine => Aminoacetaldehyde + Sulfite. Taurine + 2-Oxoglutarate + Oxygen <=> Sulfite + Aminoacetaldehyde + Succinate + CO2 (R05320, EC 1.14.11.17). Catalysed by taurine dioxygenase: tauD (ECIAI1_0367).
- 3-Sulfino-L-alanine => Hypotaurine. 3-Sulfino-L-alanine <=> Hypotaurine + CO2 (R02466, EC 4.1.1.15). Catalysed by glutamate decarboxylase: gadB, gadA.

The pathway described above: Taurine and hypotaurine metabolism - Escherichia coli O8 IAI1 (commensal)
KEGG pathway ecr00430
Class: Metabolism > Metabolism of other amino acids

Modules complete in this genome
- Phosphate acetyltransferase-acetate kinase pathway, acetyl-CoA => acetate (M00579)
